Pathway: RNA degradation - Geobacillus sp. 12AMOR1
KEGG pathway gea03018
Organism: Geobacillus sp. 12AMOR1 (Prokaryotes > Bacteria > Bacilli > Geobacillus)
Projected from a reference pathway through KEGG orthologs, so not all of it need apply to this organism.
Class: Genetic Information Processing > Folding, sorting and degradation

## Genes
eno (GARCT_03082): Enolase [K01689; EC 4.2.1.11]
pnp (GARCT_01277): Polyribonucleotide nucleotidyltransferase [K00962; EC 2.7.7.8]
rnr (GARCT_03075): Ribonuclease R [K12573; EC 3.1.13.1]
cshA (GARCT_00257): DEAD-box ATP-dependent RNA helicase CshA [K05592; EC 5.6.2.7]
recQ_2 (GARCT_02017): ATP-dependent DNA helicase RecQ [K03654; EC 5.6.2.4]
recQ_4 (GARCT_02219): ATP-dependent DNA helicase RecQ [K03654; EC 5.6.2.4]
GARCT_03366: hypothetical protein [K03628]
rny_2 (GARCT_01305): Ribonuclease Y [K18682; EC 3.1.-.-]
rnjA (GARCT_01073): Ribonuclease J 1 [K12574; EC 3.1.-.-]
rnjB (GARCT_01286): Ribonuclease J 2 [K12574; EC 3.1.-.-]
pfkA (GARCT_02795): 6-phosphofructokinase [K00850; EC 2.7.1.11]
dnaK_1 (GARCT_02486): Chaperone protein DnaK [K04043]
groL (GARCT_00303): 60 kDa chaperonin [K04077; EC 5.6.1.7]
hfq (GARCT_01320): RNA-binding protein Hfq [K03666]
